Arginine and proline metabolism in an organism or community that the file does not name
Subsystem of iECIAI1_1343 (SBRG/bigg_models_data), a genome-scale metabolic model of an organism or community that the file does not name. It holds 41 reactions and 40 genes.
The model file names no subsystems; reactions are grouped by the subsystem or pathway that their identifiers have in BiGG, VMH, KEGG or MetaCyc, so a group may be only a fragment of its pathway.

1. carbamoyl-phosphate synthase (glutamine-hydrolysing) (CBPS), EC 6.3.5.5
   Bicarbonate + H2O + 2 ATP C10H12N5O13P3 + L-Glutamine -> Phosphate + 2 H+ + 2 ADP C10H12N5O10P2 + L-Glutamate + Carbamoyl phosphate  (cytosol)
   Genes: ECIAI1_0033 and ECIAI1_0034

2. ornithine carbamoyltransferase (OCBT), EC 2.1.3.3
   Carbamoyl phosphate + Ornithine <-> Phosphate + L-Citrulline + H+  (cytosol)
   Genes: ECIAI1_4485

3. argininosuccinate synthase (ARGSS), EC 6.3.4.5
   L-Citrulline + L-Aspartate + ATP C10H12N5O13P3 -> Diphosphate + N(omega)-(L-Arginino)succinate + H+ + AMP C10H12N5O7P  (cytosol)
   Genes: ECIAI1_3321

4. argininosuccinate lyase (ARGSL), EC 4.3.2.1
   N(omega)-(L-Arginino)succinate <-> L-Arginine + Fumarate  (cytosol)
   Genes: ECIAI1_4168

5. arginine decarboxylase (ARGDC), EC 4.1.1.19
   H+ + L-Arginine -> Agmatine + CO2  (cytosol)
   Genes: ECIAI1_4347

6. agmatinase (AGMT), EC 3.5.3.11
   Agmatine + H2O -> Urea CH4N2O + Putrescine  (cytosol)
   Genes: ECIAI1_3069

7. spermidine synthase (SPMS), EC 2.5.1.16
   S-Adenosylmethioninamine + Putrescine -> 5-Methylthioadenosine + Spermidine + H+  (cytosol)
   Genes: ECIAI1_0119

8. methylthioadenosine nucleosidase (MTAN), EC 3.2.2.16, 3.2.2.9
   5-Methylthioadenosine + H2O -> 5-Methylthio-D-ribose + Adenine  (cytosol)
   Genes: ECIAI1_0158

9. Spermidine acetyltransferase (SPMDAT1), EC 2.3.1.57
   Acetyl-CoA + Spermidine -> CoA + N1-Acetylspermidine + H+  (cytosol)
   Genes: ECIAI1_1634

10. Glutathionylspermidine synthetase (GSPMDS), EC 6.3.1.8, 6.3.1.9
   Reduced glutathione + Spermidine + ATP C10H12N5O13P3 -> Phosphate + Glutathionylspermidine + ADP C10H12N5O10P2 + H+  (cytosol)
   Genes: ECIAI1_3137

11. Glutathionylspermidine amidase (GSPMDA), EC 3.5.1.-, 3.5.1.78
   Glutathionylspermidine + H2O -> Reduced glutathione + Spermidine  (cytosol)
   Genes: ECIAI1_3137

12. Spermidine acetyltransferase (N8) (SPMDAT2), EC 2.3.1.57, 2.6.1.29
   Acetyl-CoA + Spermidine -> CoA + N8-Acetylspermidine + H+  (cytosol)
   Genes: ECIAI1_1634

13. Putrescine Transaminase (PTRCTA), EC 2.6.1.29, 2.6.1.82
   Putrescine + 2-Oxoglutarate -> 4-Aminobutanal + L-Glutamate  (cytosol)
   Genes: ECIAI1_3220

14. Aminobutyraldehyde dehydrogenase (ABUTD), EC 1.2.1.-, 1.2.1.19, 1.2.1.3
   4-Aminobutanal + NAD+ + H2O -> NADH + 4-Aminobutanoate + 2 H+  (cytosol)
   Genes: ECIAI1_1440

15. 4 aminobutyrate transaminase (ABTA), EC 2.6.1.19
   4-Aminobutanoate + 2-Oxoglutarate -> Succinic semialdehyde + L-Glutamate  (cytosol)
   Genes: ECIAI1_2758 or ECIAI1_1327

16. N-acetylglutamate synthase (ACGS), EC 2.3.1.1
   L-Glutamate + Acetyl-CoA -> N-Acetyl-L-glutamate + H+ + CoA  (cytosol)
   Genes: ECIAI1_2926

17. acetylglutamate kinase (ACGK), EC 2.7.2.8
   ATP C10H12N5O13P3 + N-Acetyl-L-glutamate -> N-Acetyl-L-glutamyl 5-phosphate + ADP C10H12N5O10P2  (cytosol)
   Genes: ECIAI1_4167

18. N-acetyl-g-glutamyl-phosphate reductase (AGPR), EC 1.2.1.38
   Phosphate + NADP+ + N-Acetyl-L-glutamate 5-semialdehyde <-> NADPH + N-Acetyl-L-glutamyl 5-phosphate + H+  (cytosol)
   Genes: ECIAI1_4166

19. acetylornithine transaminase (ACOTA), EC 2.6.1.11
   2-Oxoglutarate + N2-Acetyl-L-ornithine <-> L-Glutamate + N-Acetyl-L-glutamate 5-semialdehyde  (cytosol)
   Genes: ECIAI1_1809 or ECIAI1_3498

20. N-acetylornithine deacetylase (NACODA)
   H2O + N-Acetyl-L-glutamate 5-semialdehyde -> L-Glutamate 5-semialdehyde + Acetate  (cytosol)
   Genes: ECIAI1_4165

21. L-glutamate 5-semialdehyde dehydratase (spontaneous) (G5SADs)
   L-Glutamate 5-semialdehyde -> 1-Pyrroline-5-carboxylate + H2O + H+  (cytosol)
   Genes: none (spontaneous)

22. _1-pyrroline-5-carboxylate dehydrogenase (P5CD), EC 1.2.1.88, 1.5.1.12
   2 H2O + 1-Pyrroline-5-carboxylate + NAD+ -> NADH + L-Glutamate + H+  (cytosol)
   Genes: ECIAI1_1059

23. _2-keto-4-methylthiobutyrate transamination (UNK3), EC 2.6.1.5, 2.6.1.57
   2-keto-4-methylthiobutyrate + L-Glutamate -> L-Methionine + 2-Oxoglutarate  (cytosol)
   Genes: ECIAI1_4285

24. Succinylornithine transaminase (SOTA), EC 2.6.1.81
   N2-Succinyl-L-ornithine + 2-Oxoglutarate -> N2-Succinyl-L-glutamate 5-semialdehyde + L-Glutamate  (cytosol)
   Genes: ECIAI1_1809

25. glutamate 5 kinase (GLU5K), EC 2.7.2.11
   L-Glutamate + ATP C10H12N5O13P3 -> L-Glutamate 5-phosphate + ADP C10H12N5O10P2  (cytosol)
   Genes: ECIAI1_0281

26. glutamate 5 semialdehyde dehydrogenase (G5SD), EC 1.2.1.41
   NADPH + H+ + L-Glutamate 5-phosphate -> Phosphate + L-Glutamate 5-semialdehyde + NADP+  (cytosol)
   Genes: ECIAI1_0282

27. Succinylglutamic semialdehyde dehydrogenase (SGSAD), EC 1.2.1.71
   NAD+ + N2-Succinyl-L-glutamate 5-semialdehyde + H2O -> N2-Succinyl-L-glutamate + NADH + 2 H+  (cytosol)
   Genes: ECIAI1_1807

28. Succinylglutamate desuccinylase (SGDS), EC 3.5.1.96
   H2O + N2-Succinyl-L-glutamate -> L-Glutamate + Succinate  (cytosol)
   Genes: ECIAI1_1805

29. pyrroline-5-carboxylate reductase (P5CR), EC 1.5.1.2
   1-Pyrroline-5-carboxylate + NADPH + 2 H+ -> NADP+ + L-Proline  (cytosol)
   Genes: ECIAI1_0386

30. Proline dehydrogenase (PROD2), EC 1.5.-.-, 1.5.99.8
   L-Proline + FAD -> 1-Pyrroline-5-carboxylate + H+ + FADH2  (cytosol)
   Genes: ECIAI1_1059

31. succinate-semialdehyde dehydrogenase (NADP) (SSALy), EC 1.2.1.16, 1.2.1.79
   Succinic semialdehyde + NADP+ + H2O -> Succinate + 2 H+ + NADPH  (cytosol)
   Genes: ECIAI1_2757 or ECIAI1_1537

32. gamma-hydroxybutyrate dehydrogenase (NADH) (GHBDHx), EC 1.1.1.61
   Succinic semialdehyde + H+ + NADH <-> Gamma-hydroxybutyrate + NAD+  (cytosol)
   Genes: ECIAI1_4082

33. succinate-semialdehyde dehydrogenase (NAD) (SSALx), EC 1.2.1.16, 1.2.1.24
   Succinic semialdehyde + NAD+ + H2O -> Succinate + NADH + 2 H+  (cytosol)
   Genes: ECIAI1_1537

34. Arginine succinyltransferase (AST), EC 2.3.1.109
   Succinyl-CoA + L-Arginine -> CoA + N2-Succinyl-L-arginine + H+  (cytosol)
   Genes: ECIAI1_1808

35. Succinylarginine dihydrolase (SADH), EC 3.5.3.23
   2 H+ + 2 H2O + N2-Succinyl-L-arginine -> N2-Succinyl-L-ornithine + CO2 + 2 Ammonium  (cytosol)
   Genes: ECIAI1_1806

36. adenosylmethionine decarboxylase (ADMDC), EC 4.1.1.50
   S-Adenosyl-L-methionine + H+ -> S-Adenosylmethioninamine + CO2  (cytosol)
   Genes: ECIAI1_0118

37. aminopropylcadaverine synthase (APCS), EC 2.5.1, 2.5.1.16
   1,5-Diaminopentane + S-Adenosylmethioninamine -> N-3-aminopropyl-1,5-diaminopentane + H+ + 5-Methylthioadenosine  (cytosol)
   Genes: ECIAI1_0119

38. acetylornithine deacetylase (ACODA), EC 3.5.1.14, 3.5.1.16
   H2O + N2-Acetyl-L-ornithine -> Acetate + Ornithine  (cytosol)
   Genes: ECIAI1_4165

39. Ornithine Decarboxylase (ORNDC), EC 4.1.1.17
   H+ + Ornithine -> CO2 + Putrescine  (cytosol)
   Genes: ECIAI1_3098

40. aminopeptidase (pro-gly) (AMPTASEPG)
   L-Prolinylglycine + H2O -> Glycine + L-Proline  (cytosol)
   Genes: ECIAI1_4491 or ECIAI1_0276 or ECIAI1_2575 or ECIAI1_0973

41. arginine decarboxylase (ARGDCpp), EC 4.1.1.19
   H+ + L-Arginine -> CO2 + Agmatine  (periplasm)
   Genes: ECIAI1_3071